Retinol metabolism in Limosilactobacillus reuteri
Subsystem of Lactobacillus reuteri strain 609d (Tjmoutinho/Lactobacillus), a genome-scale metabolic model of Limosilactobacillus reuteri. It holds 4 reactions and 5 genes.
The model file names no subsystems; reactions are grouped by the subsystem or pathway that their identifiers have in BiGG, VMH, KEGG or MetaCyc, so a group may be only a fragment of its pathway.

- Palmitoyl-CoA + Retinol <-> CoA + Retinol palmitate in the cytosol. Palmitoyl-CoA:retinol O-acyltransferase (EC 2.3.1.76), encoded by 1598_._319_._peg_._1263.
- Retinol + Acyl-CoA <-> CoA + H+ + Retinyl ester in the cytosol. Acyl-CoA:retinol O-acyltransferase (EC 2.3.1.76), encoded by 1598_._319_._peg_._1263.
- NAD + Retinol <-> NADH + H+ + Retinal in the cytosol. Retinol:NAD+ oxidoreductase (EC 1.1.1.1, 1.1.1.105), encoded by 1598_._319_._peg_._1093 or 1598_._319_._peg_._1349 or 1598_._319_._peg_._1963 or 1598_._319_._peg_._51.
- Palmitoyl-CoA + 11-cis-Retinol <-> CoA + 11-cis-Retinyl palmitate in the cytosol. Palmitoyl-CoA:retinol O-acyltransferase (EC 2.3.1.76), encoded by 1598_._319_._peg_._1263.